Pentose and glucuronate interconversions in an organism or community that the file does not name
Subsystem of unknown_taxon_SEED_model (freiburgermsu/CommScores), a genome-scale metabolic model of an organism or community that the file does not name. It holds 4 reactions and 17 genes.
The model file names no subsystems; reactions are grouped by the subsystem or pathway that their identifiers have in BiGG, VMH, KEGG or MetaCyc, so a group may be only a fragment of its pathway.

1. ATP:D-xylulose 5-phosphotransferase (rxn01199_c0), EC 2.7.1.17
   ATP + D-Lyxulose => ADP + H+ + D-Xylulose5-phosphate  (cytosol)
   Genes: PH_S13_assembly.RAST.CDS.637 or PH_S13_assembly.RAST.CDS.637_mRNA

2. UTP:alpha-D-glucose-1-phosphate uridylyltransferase (rxn00213_c0), EC 2.7.7.9
   UTP + Glucose-1-phosphate => PPi + UDP-glucose  (cytosol)
   Genes: PH_S13_assembly.RAST.CDS.523 or PH_S13_assembly.RAST.CDS.523_mRNA

3. UDP glucose NAD plus 6 oxidoreductase (rxn00211_c0), EC 1.1.1.22
   H2O + 2 NAD + UDP-glucose <=> 2 NADH + 3 H+ + UDPglucuronate  (cytosol)
   Genes: PH_S13_assembly.RAST.CDS.2379 or PH_S13_assembly.RAST.CDS.2379_mRNA or PH_S13_assembly.RAST.CDS.2453 or PH_S13_assembly.RAST.CDS.2453_mRNA or PH_S13_assembly.RAST.CDS.748 or PH_S13_assembly.RAST.CDS.748_mRNA

4. 2,5-dioxopentanoate:NADP+ 5-oxidoreductase (rxn00196_c0), EC 1.2.1.26, 1.2.1.3
   H2O + NADP + 2,5-Dioxopentanoate => NADPH + 2-Oxoglutarate + 2 H+  (cytosol)
   Genes: PH_S13_assembly.RAST.CDS.718 or (PH_S13_assembly.RAST.CDS.1869 or PH_S13_assembly.RAST.CDS.1869_mRNA or PH_S13_assembly.RAST.CDS.248 or PH_S13_assembly.RAST.CDS.248_mRNA or PH_S13_assembly.RAST.CDS.3753 or PH_S13_assembly.RAST.CDS.3753_mRNA)

Genes: PH_S13_assembly.RAST.CDS.2379, PH_S13_assembly.RAST.CDS.2379_mRNA, PH_S13_assembly.RAST.CDS.2453, PH_S13_assembly.RAST.CDS.2453_mRNA, PH_S13_assembly.RAST.CDS.748, PH_S13_assembly.RAST.CDS.748_mRNA, PH_S13_assembly.RAST.CDS.637, PH_S13_assembly.RAST.CDS.637_mRNA, PH_S13_assembly.RAST.CDS.523, PH_S13_assembly.RAST.CDS.523_mRNA, PH_S13_assembly.RAST.CDS.718, PH_S13_assembly.RAST.CDS.1869, PH_S13_assembly.RAST.CDS.1869_mRNA, PH_S13_assembly.RAST.CDS.248, PH_S13_assembly.RAST.CDS.248_mRNA, PH_S13_assembly.RAST.CDS.3753, PH_S13_assembly.RAST.CDS.3753_mRNA